# Steroid biosynthesis - Sphingobium sp. YBL2
KEGG pathway syb00100
Organism: Sphingobium sp. YBL2 (Prokaryotes > Bacteria > Alphaproteobacteria > Sphingobium)
The steps and any description are KEGG's general ones. This genome's genes are matched to them by orthology.
Class: Metabolism > Lipid metabolism

## Reactions
- Delta7-Avenasterol => 5-Dehydroavenasterol. Delta7-Avenasterol + 2 Ferrocytochrome b5 + Oxygen + 2 H+ <=> 5-Dehydroavenasterol + 2 Ferricytochrome b5 + 2 H2O (R07486, EC 1.14.19.20). Catalysed by Delta7-sterol 5-desaturase: TZ53_01450.
- Episterol => 5-Dehydroepisterol. Episterol + 2 Ferrocytochrome b5 + Oxygen + 2 H+ <=> 5-Dehydroepisterol + 2 Ferricytochrome b5 + 2 H2O (R07491, EC 1.14.19.20). Catalysed by Delta7-sterol 5-desaturase: TZ53_01450.
- Lathosterol => 7-Dehydrocholesterol. Lathosterol + 2 Ferrocytochrome b5 + Oxygen + 2 H+ <=> 7-Dehydrocholesterol + 2 Ferricytochrome b5 + 2 H2O (R07215, EC 1.14.19.20). Catalysed by Delta7-sterol 5-desaturase: TZ53_01450.
- Episterol => 5,7,24(28)-Ergostatrienol. Episterol + 2 Ferrocytochrome b5 + Oxygen + 2 H+ <=> 5,7,24(28)-Ergostatrienol + 2 Ferricytochrome b5 + 2 H2O (R07505). Catalysed by Delta7-sterol 5-desaturase: TZ53_01450.

## Compounds on the reference map, across all species
Cholesterol; trans,trans-Farnesyl diphosphate; Squalene; (S)-2,3-Epoxysqualene; 7-Dehydrocholesterol; Lathosterol; Calcidiol; Calcitriol; Ergosterol; Lanosterol; beta-Sitosterol; Campesterol; Desmosterol; Cycloartenol; Obtusifoliol; Cycloeucalenol; Cholesterol ester; Presqualene diphosphate; 5alpha-Cholest-8-en-3beta-ol; Fecosterol; 4alpha-Methylzymosterol; 7-Dehydrodesmosterol; 14-Demethyllanosterol; 24,25-Dihydrolanosterol; Zymosterol; 5alpha-Cholesta-7,24-dien-3beta-ol; Ergosta-5,7,22,24(28)-tetraen-3beta-ol; Vitamin D2; Stigmasterol; Vitamin D3; Secalciferol; Brassicasterol; Isofucosterol; 24-Methylidenecycloartanol; 4,4-Dimethyl-5alpha-cholesta-8,14,24-trien-3beta-ol; 4alpha-Methyl-5alpha-ergosta-8,14,24(28)-trien-3beta-ol; 24-Methylenelophenol; 24-Ethylidenelophenol; 4alpha-Methylfecosterol; Episterol; 5-Dehydroepisterol; 24-Methylenecholesterol; Delta7-Avenasterol; 5-Dehydroavenasterol; 4alpha-Methylzymosterol-4-carboxylate; 3-Keto-4-methylzymosterol; 4,4-Dimethyl-5alpha-cholesta-8-en-3beta-ol; Calcitetrol; 24-epi-Campesterol; 4alpha-Carboxy-5alpha-cholesta-8,24-dien-3beta-ol; 3beta-Hydroxy-4beta,14alpha-dimethyl-9beta,19-cyclo-5alpha-ergost-24(24(1))-en-4alpha-carboxylate; 3beta-Hydroxyergosta-7,24(24(1))-dien-4alpha-carboxylate; 4alpha-Carboxy-stigmasta-7,24(24(1))-dien-3beta-ol; Cycloeucalenone; Episterone; Avenastenone; Zymosterone

## Related pathways
- Terpenoid backbone biosynthesis; Steroid degradation
